One subsystem of Bquint_GEM (Emigarsan/Bartonella_analysis), a genome-scale metabolic model of Bartonella quintana str. Toulouse: 3 reactions and 3 genes.
The model file names no subsystems; reactions are grouped by the subsystem or pathway that their identifiers have in BiGG, VMH, KEGG or MetaCyc, so a group may be only a fragment of its pathway.

- ATP + L-Alanine + UDP-MurNAc → ADP + Phosphate + H+ + UDP-N-acetylmuramoyl-L-alanine in the cytosol_0. UDP-N-acetylmuramate:L-alanine ligase (ADP-forming) (EC 6.3.2.8), encoded by 283165.10.peg.1033.
- ATP + D-Glutamate + UDP-N-acetylmuramoyl-L-alanine → ADP + Phosphate + H+ + UDP-N-acetylmuramoyl-L-alanyl-D-glutamate in the cytosol_0. UDP-N-acetylmuramoyl-L-alanine:D-glutamate ligase(ADP-forming) (EC 6.3.2.9), encoded by 283165.10.peg.1036.
- L-Glutamate ⇌ D-Glutamate in the cytosol_0. glutamate racemase (EC 5.1.1.3), encoded by 283165.10.peg.745.

Genes: 283165.10.peg.1033, 283165.10.peg.1036, 283165.10.peg.745

Subsystem: D-Glutamine and D-glutamate metabolism